Biosynthesis of nucleotide sugars - Planococcus dechangensis
KEGG pathway pdec01250
Organism: Planococcus dechangensis (Prokaryotes > Bacteria > Bacilli > Planococcus)
Derived from the reference map by orthology, which does not show that the pathway is active here.
Class: Pathway map

## UDP-MurNAc biosynthesis, Fru-6P => UDP-MurNAc (module M00995, complete in this genome)
1) D-Fructose 6-phosphate => D-Glucosamine 6-phosphate. L-Glutamine + D-Fructose 6-phosphate <=> L-Glutamate + D-Glucosamine 6-phosphate (R00768, EC 2.6.1.16). Catalysed by glutamine---fructose-6-phosphate transaminase (isomerizing): glmS (H1Q58_00965).
2) D-Glucosamine 6-phosphate => alpha-D-Glucosamine 1-phosphate. alpha-D-Glucosamine 1-phosphate <=> D-Glucosamine 6-phosphate (R02060, EC 5.4.2.10). Catalysed by phosphoglucosamine mutase: H1Q58_00955.
3) alpha-D-Glucosamine 1-phosphate => N-Acetyl-alpha-D-glucosamine 1-phosphate. Acetyl-CoA + alpha-D-Glucosamine 1-phosphate <=> CoA + N-Acetyl-alpha-D-glucosamine 1-phosphate (R05332, EC 2.3.1.157). Catalysed by bifunctional UDP-N-acetylglucosamine pyrophosphorylase / glucosamine-1-phosphate N-acetyltransferase: glmU (H1Q58_00260).
4) N-Acetyl-alpha-D-glucosamine 1-phosphate => UDP-N-acetyl-alpha-D-glucosamine. UTP + N-Acetyl-alpha-D-glucosamine 1-phosphate <=> Diphosphate + UDP-N-acetyl-alpha-D-glucosamine (R00416, EC 2.7.7.23). Catalysed by bifunctional UDP-N-acetylglucosamine pyrophosphorylase / glucosamine-1-phosphate N-acetyltransferase: glmU.
5) UDP-N-acetyl-alpha-D-glucosamine => UDP-N-acetyl-3-(1-carboxyvinyl)-D-glucosamine. Phosphoenolpyruvate + UDP-N-acetyl-alpha-D-glucosamine <=> UDP-N-acetyl-3-(1-carboxyvinyl)-D-glucosamine + Orthophosphate (R00660, EC 2.5.1.7). Catalysed by UDP-N-acetylglucosamine 1-carboxyvinyltransferase: murA (H1Q58_13080), H1Q58_13210.
6) UDP-N-acetyl-3-(1-carboxyvinyl)-D-glucosamine => UDP-N-acetylmuramate. UDP-N-acetylmuramate + NAD+ <=> UDP-N-acetyl-3-(1-carboxyvinyl)-D-glucosamine + NADH + H+ (R03191, EC 1.3.1.98). Catalysed by UDP-N-acetylmuramate dehydrogenase: murB (H1Q58_02510). Alternatively: UDP-N-acetylmuramate + NADP+ <=> UDP-N-acetyl-3-(1-carboxyvinyl)-D-glucosamine + NADPH + H+ (R03192, EC 1.3.1.98). Catalysed by UDP-N-acetylmuramate dehydrogenase: murB.

## UDP-Gal biosynthesis, Gal => UDP-Gal (module M00554, complete in this genome)
1) alpha-D-Galactose => alpha-D-Galactose 1-phosphate. ATP + alpha-D-Galactose <=> ADP + alpha-D-Galactose 1-phosphate (R01092, EC 2.7.1.6). Catalysed by galactokinase: H1Q58_03690.
2) alpha-D-Galactose 1-phosphate => UDP-alpha-D-galactose. UDP-glucose + alpha-D-Galactose 1-phosphate <=> D-Glucose 1-phosphate + UDP-alpha-D-galactose (R00955, EC 2.7.7.12). Catalysed by UDPglucose--hexose-1-phosphate uridylyltransferase: galT (H1Q58_03680).

## UDP-ManNAcA biosynthesis, UDP-GlcNAc => UDP-ManNAcA (module M01014, complete in this genome)
1) UDP-N-acetyl-alpha-D-glucosamine <=> UDP-N-acetyl-D-mannosamine (R00420, EC 5.1.3.14). Catalysed by UDP-N-acetylglucosamine 2-epimerase (non-hydrolysing): wecB (H1Q58_13140).
2) UDP-N-acetyl-D-mannosamine => UDP-N-acetyl-D-mannosaminouronate. UDP-N-acetyl-D-mannosamine + 2 NAD+ + H2O <=> UDP-N-acetyl-D-mannosaminouronate + 2 NADH + 2 H+ (R03317, EC 1.1.1.336). Catalysed by UDP-N-acetyl-D-mannosaminuronic acid dehydrogenase: H1Q58_12370, H1Q58_12935.

## UDP-Glc biosynthesis, Glc => UDP-Glc (module M00549, partly present)
1) alpha-D-Glucose => alpha-D-Glucose 6-phosphate. ATP + alpha-D-Glucose <=> ADP + alpha-D-Glucose 6-phosphate (R01786, EC 2.7.1.2). Catalysed by glucokinase: H1Q58_04465.
2) alpha-D-Glucose 6-phosphate => D-Glucose 1-phosphate. Reaction R00959. No gene is listed for this step.
3) D-Glucose 1-phosphate => UDP-glucose. UTP + D-Glucose 1-phosphate <=> Diphosphate + UDP-glucose (R00289, EC 2.7.7.9). Catalysed by UTP--glucose-1-phosphate uridylyltransferase: galU (H1Q58_11700), galU (H1Q58_12365).

## UDP-GalNAcA biosynthesis, UDP-GlcNAc => UDP-GalNAcA (module M01036, partly present)
1) UDP-N-acetyl-alpha-D-glucosamine => UDP-N-acetyl-2-amino-2-deoxy-D-glucuronate. UDP-N-acetyl-alpha-D-glucosamine + 2 NAD+ + H2O <=> UDP-N-acetyl-2-amino-2-deoxy-D-glucuronate + 2 NADH + 2 H+ (R00421, EC 1.1.1.136). Catalysed by UDP-N-acetyl-D-glucosamine/UDP-N-acetyl-D-galactosamine dehydrogenase: H1Q58_11825.
2) UDP-N-acetyl-2-amino-2-deoxy-D-glucuronate <=> UDP-N-acetyl-D-galactosaminuronic acid. Reaction R08706. No gene is listed for this step.
3) From the substrate of step 1: UDP-N-acetyl-alpha-D-glucosamine <=> UDP-N-acetyl-D-galactosamine. Reaction R00418. No gene is listed for this step.
4) UDP-N-acetyl-D-galactosamine => UDP-N-acetyl-D-galactosaminuronic acid. UDP-N-acetyl-D-galactosamine + 2 NAD+ + H2O <=> UDP-N-acetyl-D-galactosaminuronic acid + 2 NADH + 2 H+ (R06894, EC 1.1.1.-). Catalysed by UDP-N-acetyl-D-glucosamine/UDP-N-acetyl-D-galactosamine dehydrogenase: H1Q58_11825.

## Further reactions
  UDP-N-acetyl-alpha-D-glucosamine => UDP-2-acetamido-4-dehydro-2,6-dideoxyglucose. UDP-N-acetyl-alpha-D-glucosamine <=> UDP-2-acetamido-4-dehydro-2,6-dideoxyglucose + H2O (R10266, EC 4.2.1.135). Catalysed by UDP-N-acetylglucosamine 4,6-dehydratase: H1Q58_11590, H1Q58_12415.
  dTDP-glucose => dTDP-4-oxo-6-deoxy-D-glucose. dTDP-glucose <=> dTDP-4-oxo-6-deoxy-D-glucose + H2O (R06513, EC 4.2.1.46). Catalysed by dTDP-glucose 4,6-dehydratase: H1Q58_12460.
  UDP-glucose <=> UDP-alpha-D-galactose (R00291, EC 5.1.3.2). Catalysed by UDP-glucose 4-epimerase: galE (H1Q58_03685), galE (H1Q58_12360).
  D-Glucose 1-phosphate => ADP-glucose. ATP + D-Glucose 1-phosphate <=> Diphosphate + ADP-glucose (R00948, EC 2.7.7.27). Catalysed by glucose-1-phosphate adenylyltransferase: H1Q58_01725, H1Q58_01730.
  alpha-D-Glucose 6-phosphate <=> D-Fructose 6-phosphate (R13199, EC 5.3.1.9). Catalysed by glucose-6-phosphate isomerase: H1Q58_04495.
  D-Fructose => D-Fructose 6-phosphate. ATP + D-Fructose <=> ADP + D-Fructose 6-phosphate (R00760, EC 2.7.1.4). Catalysed by fructokinase: H1Q58_12680, H1Q58_14255.

## Modules complete in this genome
  UDP-Gal biosynthesis, Gal => UDP-Gal (M00554)
  UDP-GlcNAc biosynthesis, prokaryotes, Fru-6P => UDP-GlcNAc (M00909)
  UDP-MurNAc biosynthesis, Fru-6P => UDP-MurNAc (M00995)
  UDP-ManNAcA biosynthesis, UDP-GlcNAc => UDP-ManNAcA (M01014)
